A KEGG organism pathway
Organism: Paraburkholderia tropica (Prokaryotes > Bacteria > Betaproteobacteria > Paraburkholderia)
The steps and any description are KEGG's general ones. This genome's genes are matched to them by orthology.
Only part of this genome's gene assignments is listed here. (part 2 of 2)

Reaction sequence 15 (genes listed for only part of it):
7. Cobalt-precorrin 5A => Cobalt-precorrin 5B. Cobalt-precorrin 5A + H2O <=> Cobalt-precorrin 5B + Acetaldehyde (R07772, EC 3.7.1.12). Catalysed by cobalt-precorrin 5A hydrolase: G5S35_18550; cobalt-precorrin 5A hydrolase / cobalt-factor III methyltransferase / precorrin-3B C17-methyltransferase: cobJ.
8. Cobalt-precorrin 5B => Cobalt-precorrin 6. Reaction R07773.
9. Cobalt-precorrin 6 => Cobalt-dihydro-precorrin 6. Cobalt-precorrin 6 + NADH + H+ <=> Cobalt-dihydro-precorrin 6 + NAD+ (R05812, EC 1.3.1.106). Catalysed by precorrin-6A/cobalt-precorrin-6A reductase: G5S35_18495.
10. Cobalt-dihydro-precorrin 6 => Cobalt-precorrin 7. Cobalt-dihydro-precorrin 6 + S-Adenosyl-L-methionine <=> Cobalt-precorrin 7 + S-Adenosyl-L-homocysteine + CO2 (R07774, EC 2.1.1.196). Catalysed by precorrin-6B C5,15-methyltransferase / cobalt-precorrin-6B C5,C15-methyltransferase: cbiE.
11. Cobalt-precorrin 7 => Cobalt-precorrin 8. Cobalt-precorrin 7 + S-Adenosyl-L-methionine <=> Cobalt-precorrin 8 + S-Adenosyl-L-homocysteine (R07775, EC 2.1.1.289). Catalysed by precorrin-6B C5,15-methyltransferase / cobalt-precorrin-6B C5,C15-methyltransferase: cbiE.
12. Cobalt-precorrin 8 <=> Cobyrinate (R05814, EC 5.4.99.60). Catalysed by precorrin-8X/cobalt-precorrin-8 methylmutase: G5S35_18510.
13. Cobyrinate => Cob(II)yrinate a,c diamide. Cobyrinate + 2 L-Glutamine + 2 ATP + 2 H2O <=> Cob(II)yrinate a,c diamide + 2 L-Glutamate + 2 ADP + 2 Orthophosphate (R05815, EC 6.3.5.11). Catalysed by cobyrinic acid a,c-diamide synthase: G5S35_18560.

Reaction sequence 16 (genes listed for only part of it):
1. Malonyl-[acyl-carrier protein] => Malonyl-[acp] methyl ester. S-Adenosyl-L-methionine + Malonyl-[acyl-carrier protein] <=> S-Adenosyl-L-homocysteine + Malonyl-[acp] methyl ester (R09543, EC 2.1.1.197). Catalysed by malonyl-CoA O-methyltransferase: G5S35_01275.
2. Malonyl-[acp] methyl ester => 3-Ketoglutaryl-[acp] methyl ester. Malonyl-[acp] methyl ester + Malonyl-[acyl-carrier protein] <=> 3-Ketoglutaryl-[acp] methyl ester + CO2 + Acyl-carrier protein (R10115, EC 2.3.1.179, 2.3.1.41). Catalysed by 3-oxoacyl-[acyl-carrier-protein] synthase I: G5S35_25865, G5S35_25885, G5S35_32015; 3-oxoacyl-[acyl-carrier-protein] synthase II: fabF (G5S35_09980), G5S35_25870.
3. 3-Ketoglutaryl-[acp] methyl ester => 3-Hydroxyglutaryl-[acp] methyl ester. 3-Ketoglutaryl-[acp] methyl ester + NADPH + H+ <=> 3-Hydroxyglutaryl-[acp] methyl ester + NADP+ (R10116, EC 1.1.1.100). Catalysed by 3-oxoacyl-[acyl-carrier protein] reductase: G5S35_03690, G5S35_04585, G5S35_04660, G5S35_09390, fabG (G5S35_09990), G5S35_15235, G5S35_15240, G5S35_22870, fabG (G5S35_25875), G5S35_26635, fabG (G5S35_29335), G5S35_30575, fabG (G5S35_31975), G5S35_34210.
4. 3-Hydroxyglutaryl-[acp] methyl ester => Enoylglutaryl-[acp] methyl ester. 3-Hydroxyglutaryl-[acp] methyl ester <=> Enoylglutaryl-[acp] methyl ester + H2O (R10117, EC 4.2.1.59). Catalysed by 3-hydroxyacyl-[acyl-carrier-protein] dehydratase: fabZ (G5S35_06545).
5. Enoylglutaryl-[acp] methyl ester => Glutaryl-[acp] methyl ester. Enoylglutaryl-[acp] methyl ester + NADPH + H+ <=> Glutaryl-[acp] methyl ester + NADP+ (R10118, EC 1.3.1.10). Catalysed by enoyl-[acyl-carrier protein] reductase I: fabI (G5S35_00805), fabI (G5S35_06230).
6. Glutaryl-[acp] methyl ester => 3-Ketopimeloyl-[acp] methyl ester. Glutaryl-[acp] methyl ester + Malonyl-[acyl-carrier protein] <=> 3-Ketopimeloyl-[acp] methyl ester + CO2 + Acyl-carrier protein (R10119, EC 2.3.1.179, 2.3.1.41). Catalysed by 3-oxoacyl-[acyl-carrier-protein] synthase I: G5S35_25865, G5S35_25885, G5S35_32015; 3-oxoacyl-[acyl-carrier-protein] synthase II: fabF, G5S35_25870.
7. 3-Ketopimeloyl-[acp] methyl ester => 3-Hydroxypimeloyl-[acp] methyl ester. 3-Ketopimeloyl-[acp] methyl ester + NADPH + H+ <=> 3-Hydroxypimeloyl-[acp] methyl ester + NADP+ (R10120, EC 1.1.1.100). Catalysed by 3-oxoacyl-[acyl-carrier protein] reductase: G5S35_03690, G5S35_04585, G5S35_04660, G5S35_09390, fabG, G5S35_15235, G5S35_15240, G5S35_22870, G5S35_26635, G5S35_30575, G5S35_34210.
8. 3-Hydroxypimeloyl-[acp] methyl ester => Enoylpimeloyl-[acp] methyl ester. 3-Hydroxypimeloyl-[acp] methyl ester <=> Enoylpimeloyl-[acp] methyl ester + H2O (R10121, EC 4.2.1.59). Catalysed by 3-hydroxyacyl-[acyl-carrier-protein] dehydratase: fabZ.
9. Enoylpimeloyl-[acp] methyl ester => Pimeloyl-[acyl-carrier protein] methyl ester. Enoylpimeloyl-[acp] methyl ester + NADPH + H+ <=> Pimeloyl-[acyl-carrier protein] methyl ester + NADP+ (R10122, EC 1.3.1.10). Catalysed by enoyl-[acyl-carrier protein] reductase I: fabI.
10. Pimeloyl-[acyl-carrier protein] methyl ester => Pimeloyl-[acyl-carrier protein]. Reaction R09725.

Reaction sequence 17 (genes listed for only part of it):
1. GTP => 2,5-Diamino-6-(5-phospho-D-ribosylamino)pyrimidin-4(3H)-one. GTP + 4 H2O <=> Formate + 2,5-Diamino-6-(5-phospho-D-ribosylamino)pyrimidin-4(3H)-one + 2 Orthophosphate (R00425, EC 3.5.4.25). Catalysed by GTP cyclohydrolase II: ribA (G5S35_18610); 3,4-dihydroxy 2-butanone 4-phosphate synthase / GTP cyclohydrolase II: ribB (G5S35_10995).
2. 2,5-Diamino-6-(5-phospho-D-ribosylamino)pyrimidin-4(3H)-one => 5-Amino-6-(5'-phosphoribosylamino)uracil. 2,5-Diamino-6-(5-phospho-D-ribosylamino)pyrimidin-4(3H)-one + H2O <=> 5-Amino-6-(5'-phosphoribosylamino)uracil + Ammonia (R03459, EC 3.5.4.26). Catalysed by diaminohydroxyphosphoribosylaminopyrimidine deaminase / 5-amino-6-(5-phosphoribosylamino)uracil reductase: ribD (G5S35_10970).
3. 5-Amino-6-(5'-phosphoribosylamino)uracil => 5-Amino-6-(5'-phospho-D-ribitylamino)uracil. 5-Amino-6-(5'-phospho-D-ribitylamino)uracil + NADP+ <=> 5-Amino-6-(5'-phosphoribosylamino)uracil + NADPH + H+ (R03458, EC 1.1.1.193). Catalysed by diaminohydroxyphosphoribosylaminopyrimidine deaminase / 5-amino-6-(5-phosphoribosylamino)uracil reductase: ribD.
4. 5-Amino-6-(5'-phospho-D-ribitylamino)uracil => 5-Amino-6-(1-D-ribitylamino)uracil. Reaction R07280.
5. New starting compound: D-Ribulose 5-phosphate => L-3,4-Dihydroxybutan-2-one 4-phosphate. D-Ribulose 5-phosphate <=> L-3,4-Dihydroxybutan-2-one 4-phosphate + Formate (R07281, EC 4.1.99.12). Catalysed by 3,4-dihydroxy 2-butanone 4-phosphate synthase: ribB (G5S35_12040), ribB (G5S35_30985); 3,4-dihydroxy 2-butanone 4-phosphate synthase / GTP cyclohydrolase II: ribB.
6. 5-Amino-6-(1-D-ribitylamino)uracil + L-3,4-Dihydroxybutan-2-one 4-phosphate => 6,7-Dimethyl-8-(D-ribityl)lumazine. 5-Amino-6-(1-D-ribitylamino)uracil + L-3,4-Dihydroxybutan-2-one 4-phosphate <=> 6,7-Dimethyl-8-(D-ribityl)lumazine + 2 H2O + Orthophosphate (R04457, EC 2.5.1.78). Catalysed by 6,7-dimethyl-8-ribityllumazine synthase: G5S35_11000, G5S35_24915.
7. 6,7-Dimethyl-8-(D-ribityl)lumazine => Riboflavin. 2 6,7-Dimethyl-8-(D-ribityl)lumazine <=> Riboflavin + 5-Amino-6-(1-D-ribitylamino)uracil (R00066, EC 2.5.1.9). Catalysed by riboflavin synthase: G5S35_10975.
8. Riboflavin => FMN. ATP + Riboflavin <=> ADP + FMN (R00549, EC 2.7.1.26). Catalysed by riboflavin kinase / FMN adenylyltransferase: G5S35_11205.
9. FMN => FAD. ATP + FMN <=> Diphosphate + FAD (R00161, EC 2.7.7.2). Catalysed by riboflavin kinase / FMN adenylyltransferase: G5S35_11205.

Reaction sequence 18:
1. L-Glutamine => Carbamoyl phosphate. 2 ATP + L-Glutamine + HCO3- + H2O <=> 2 ADP + Orthophosphate + L-Glutamate + Carbamoyl phosphate (R00575, EC 6.3.5.5). Catalysed by carbamoyl-phosphate synthase large subunit: carB (G5S35_09770); carbamoyl-phosphate synthase small subunit: carA (G5S35_09775).
2. Carbamoyl phosphate => N-Carbamoyl-L-aspartate. Carbamoyl phosphate + L-Aspartate <=> Orthophosphate + N-Carbamoyl-L-aspartate (R01397, EC 2.1.3.2). Catalysed by aspartate carbamoyltransferase catalytic subunit: G5S35_03005, G5S35_19345.
3. N-Carbamoyl-L-aspartate => (S)-Dihydroorotate. (S)-Dihydroorotate + H2O <=> N-Carbamoyl-L-aspartate (R01993, EC 3.5.2.3). Catalysed by dihydroorotase: pyrC (G5S35_01985), G5S35_03010.
4. (S)-Dihydroorotate => Orotate. (S)-Dihydroorotate + Quinone <=> Orotate + Hydroquinone (R01868, EC 1.3.5.2). Catalysed by dihydroorotate dehydrogenase: G5S35_08475. Alternatively: (S)-Dihydroorotate + NAD+ <=> Orotate + H+ + NADH (R01869, EC 1.3.1.14). Catalysed by dihydroorotate dehydrogenase (NAD+) catalytic subunit: G5S35_37635.
5. Orotate + 5-Phospho-alpha-D-ribose 1-diphosphate => Orotidine 5'-phosphate. Orotidine 5'-phosphate + Diphosphate <=> Orotate + 5-Phospho-alpha-D-ribose 1-diphosphate (R01870, EC 2.4.2.10). Catalysed by orotate phosphoribosyltransferase: G5S35_13615.
6. Orotidine 5'-phosphate => UMP. Orotidine 5'-phosphate <=> UMP + CO2 (R00965, EC 4.1.1.23). Catalysed by orotidine-5'-phosphate decarboxylase: pyrF (G5S35_01780).

Reaction sequence 19 (genes listed for only part of it):
1. L-Tryptophan => L-Formylkynurenine. L-Tryptophan + Oxygen <=> L-Formylkynurenine (R00678, EC 1.13.11.11). Catalysed by tryptophan 2,3-dioxygenase: kynA (G5S35_02510).
2. L-Formylkynurenine => L-Kynurenine. L-Formylkynurenine + H2O <=> Formate + L-Kynurenine (R01959, EC 3.5.1.9). Catalysed by arylformamidase: kynB (G5S35_02520).
3. L-Kynurenine => 3-Hydroxy-L-kynurenine. Reaction R01960.
4. 3-Hydroxy-L-kynurenine => 3-Hydroxyanthranilate. 3-Hydroxy-L-kynurenine + H2O <=> 3-Hydroxyanthranilate + L-Alanine (R02668, EC 3.7.1.3). Catalysed by kynureninase: kynU (G5S35_02515).
5. 3-Hydroxyanthranilate => 2-Amino-3-carboxymuconate semialdehyde. Reaction R02665.
6. 2-Amino-3-carboxymuconate semialdehyde => Quinolinate. Quinolinate + H2O <=> 2-Amino-3-carboxymuconate semialdehyde (R04293). Non-enzymatic.
7. Quinolinate => Nicotinate D-ribonucleotide. Reaction R03348 (G5S35_11175), as in step 3 of reaction sequence 6.
8. Nicotinate D-ribonucleotide => Deamino-NAD+. Reaction R03005 (G5S35_04560), as in step 4 of reaction sequence 6.
9. Deamino-NAD+ => NAD+. Reaction R00257 (G5S35_03720), as in step 5 of reaction sequence 6.

Reaction sequence 20 (genes listed for only part of it):
1. Sulfur-carrier protein => Adenylyl-[sulfur-carrier protein]. Reaction R07459.
2. Adenylyl-[sulfur-carrier protein] => Thiocarboxy-[sulfur-carrier protein]. Reaction R07461.
3. New starting compound: Glycine => Iminoglycine. Glycine + Oxygen <=> Iminoglycine + Hydrogen peroxide (R07463, EC 1.4.3.19). Catalysed by glycine oxidase: G5S35_13115.
4. 1-Deoxy-D-xylulose 5-phosphate + Iminoglycine + Thiocarboxy-[sulfur-carrier protein] => 2-[(2R,5Z)-2-Carboxy-4-methylthiazol-5(2H)-ylidene]ethyl phosphate. 1-Deoxy-D-xylulose 5-phosphate + Iminoglycine + Thiocarboxy-[sulfur-carrier protein] <=> 2-[(2R,5Z)-2-Carboxy-4-methylthiazol-5(2H)-ylidene]ethyl phosphate + Sulfur-carrier protein + 2 H2O (R10247, EC 2.8.1.10). Catalysed by thiazole synthase: G5S35_13105.
5. 2-[(2R,5Z)-2-Carboxy-4-methylthiazol-5(2H)-ylidene]ethyl phosphate => 2-(2-Carboxy-4-methylthiazol-5-yl)ethyl phosphate. Reaction R09977.
6. New starting compound: Aminoimidazole ribotide => 4-Amino-2-methyl-5-(phosphooxymethyl)pyrimidine. Aminoimidazole ribotide + S-Adenosyl-L-methionine <=> 4-Amino-2-methyl-5-(phosphooxymethyl)pyrimidine + 5'-Deoxyadenosine + L-Methionine + Formate + CO (R03472, EC 4.1.99.17). Catalysed by phosphomethylpyrimidine synthase: thiC (G5S35_05550).
7. 4-Amino-2-methyl-5-(phosphooxymethyl)pyrimidine => 4-Amino-5-hydroxymethyl-2-methylpyrimidine diphosphate. ATP + 4-Amino-2-methyl-5-(phosphooxymethyl)pyrimidine <=> ADP + 4-Amino-5-hydroxymethyl-2-methylpyrimidine diphosphate (R04509, EC 2.7.4.7). Catalysed by hydroxymethylpyrimidine/phosphomethylpyrimidine kinase: G5S35_02975, thiD (G5S35_06380).
8. 4-Amino-5-hydroxymethyl-2-methylpyrimidine diphosphate + 2-(2-Carboxy-4-methylthiazol-5-yl)ethyl phosphate => Thiamin monophosphate. 4-Amino-5-hydroxymethyl-2-methylpyrimidine diphosphate + 2-(2-Carboxy-4-methylthiazol-5-yl)ethyl phosphate <=> Thiamin monophosphate + Diphosphate + CO2 (R10712, EC 2.5.1.3). Catalysed by thiamine-phosphate pyrophosphorylase: thiE (G5S35_13100).
9. Thiamin monophosphate => Thiamin diphosphate. ATP + Thiamin monophosphate <=> ADP + Thiamin diphosphate (R00617, EC 2.7.4.16). Catalysed by thiamine-monophosphate kinase: thiL (G5S35_01810).

Reaction sequence 21 (genes listed for only part of it):
1. D-Erythrose 4-phosphate <=> 4-Phospho-D-erythronate. Reaction R01825.
2. 4-Phospho-D-erythronate <=> 2-Oxo-3-hydroxy-4-phosphobutanoate. Reaction R04210.
3. 2-Oxo-3-hydroxy-4-phosphobutanoate <=> O-Phospho-4-hydroxy-L-threonine. O-Phospho-4-hydroxy-L-threonine + 2-Oxoglutarate <=> 2-Oxo-3-hydroxy-4-phosphobutanoate + L-Glutamate (R05085, EC 2.6.1.52). Catalysed by phosphoserine aminotransferase: serC (G5S35_10480), serC (G5S35_24280).
4. O-Phospho-4-hydroxy-L-threonine => 2-Amino-3-oxo-4-phosphonooxybutyrate. O-Phospho-4-hydroxy-L-threonine + NAD+ <=> 2-Amino-3-oxo-4-phosphonooxybutyrate + NADH + H+ (R05681, EC 1.1.1.262). Catalysed by 4-hydroxythreonine-4-phosphate dehydrogenase: pdxA (G5S35_12200).
5. 2-Amino-3-oxo-4-phosphonooxybutyrate => 3-Amino-2-oxopropyl phosphate. 2-Amino-3-oxo-4-phosphonooxybutyrate <=> 3-Amino-2-oxopropyl phosphate + CO2 (R07406, EC 1.1.1.262). Catalysed by 4-hydroxythreonine-4-phosphate dehydrogenase: pdxA.
6. 3-Amino-2-oxopropyl phosphate => Pyridoxine phosphate. 3-Amino-2-oxopropyl phosphate + 1-Deoxy-D-xylulose 5-phosphate <=> Pyridoxine phosphate + Orthophosphate + 2 H2O (R05838, EC 2.6.99.2). Catalysed by pyridoxine 5-phosphate synthase: pdxJ (G5S35_09920).
7. Pyridoxine phosphate => Pyridoxal phosphate. Pyridoxine phosphate + Oxygen <=> Hydrogen peroxide + Pyridoxal phosphate (R00278, EC 1.4.3.5). Catalysed by pyridoxamine 5'-phosphate oxidase: pdxH (G5S35_02550), G5S35_30620, G5S35_39100.

Reaction sequence 22 (genes listed for only part of it):
1. GTP => (8S)-3',8-Cyclo-7,8-dihydroguanosine 5'-triphosphate. GTP + S-Adenosyl-L-methionine + Reduced acceptor <=> (8S)-3',8-Cyclo-7,8-dihydroguanosine 5'-triphosphate + 5'-Deoxyadenosine + L-Methionine + Acceptor (R09394, EC 4.1.99.22). Catalysed by GTP 3',8-cyclase: moaA (G5S35_10055), moaA (G5S35_24580).
2. (8S)-3',8-Cyclo-7,8-dihydroguanosine 5'-triphosphate => Precursor Z. Reaction R11372.
3. Precursor Z => Molybdopterin. Precursor Z + 2 Thiocarboxy-[sulfur-carrier protein] <=> Molybdopterin + 2 Sulfur-carrier protein (R09395, EC 2.8.1.12). Catalysed by molybdopterin synthase catalytic subunit: G5S35_07825, G5S35_24585.
4. Molybdopterin => Adenylated molybdopterin. ATP + Molybdopterin <=> Diphosphate + Adenylated molybdopterin (R09726, EC 2.7.7.75). Catalysed by molybdopterin adenylyltransferase: mog (G5S35_10280).
5. Adenylated molybdopterin => Molybdoenzyme molybdenum cofactor. Adenylated molybdopterin + Molybdate <=> Molybdoenzyme molybdenum cofactor + AMP + H2O (R09735, EC 2.10.1.1). Catalysed by molybdopterin molybdotransferase: G5S35_07835, G5S35_10065.

Reaction sequence 23 (genes listed for only part of it):
1. Tetrahydrofolate => 5,10-Methylenetetrahydrofolate. 5,10-Methylenetetrahydrofolate + Glycine + H2O <=> Tetrahydrofolate + L-Serine (R00945, EC 2.1.2.1). Catalysed by glycine hydroxymethyltransferase: G5S35_11530, G5S35_22665, G5S35_28875.
2. 5,10-Methylenetetrahydrofolate <=> 5,10-Methenyltetrahydrofolate. 5,10-Methylenetetrahydrofolate + NADP+ <=> 5,10-Methenyltetrahydrofolate + NADPH (R01220, EC 1.5.1.5). Catalysed by methylenetetrahydrofolate dehydrogenase (NADP+) / methenyltetrahydrofolate cyclohydrolase: folD (G5S35_05780).
3. 5,10-Methenyltetrahydrofolate <=> 10-Formyltetrahydrofolate. 5,10-Methenyltetrahydrofolate + H2O <=> 10-Formyltetrahydrofolate + H+ (R01655, EC 3.5.4.9). Catalysed by methylenetetrahydrofolate dehydrogenase (NADP+) / methenyltetrahydrofolate cyclohydrolase: folD.
4. 10-Formyltetrahydrofolate => Tetrahydrofolate. Reaction R00943.

Further reactions:
* Isochorismate => 2-Succinyl-5-enolpyruvyl-6-hydroxy-3-cyclohexene-1-carboxylate. Isochorismate + 2-Oxoglutarate <=> 2-Succinyl-5-enolpyruvyl-6-hydroxy-3-cyclohexene-1-carboxylate + CO2 (R08165, EC 2.2.1.9). Catalysed by 2-succinyl-5-enolpyruvyl-6-hydroxy-3-cyclohexene-1-carboxylate synthase: menD (G5S35_25515).
* Demethylmenaquinol => Menaquinol. Demethylmenaquinol + S-Adenosyl-L-methionine <=> Menaquinol + S-Adenosyl-L-homocysteine (R09736, EC 2.1.1.163). Catalysed by demethylmenaquinone methyltransferase / 2-methoxy-6-polyprenyl-1,4-benzoquinol methylase: ubiE, G5S35_29230.
* Coproporphyrin III => Fe-coproporphyrin III. Fe-coproporphyrin III + 2 H+ <=> Coproporphyrin III + Fe2+ (R11329, EC 4.99.1.9). Catalysed by protoporphyrin/coproporphyrin ferrochelatase: G5S35_02435.
* D-Glucose 1-phosphate => UDP-glucose. UTP + D-Glucose 1-phosphate <=> Diphosphate + UDP-glucose (R00289, EC 2.7.7.9). Catalysed by UTP--glucose-1-phosphate uridylyltransferase: galU (G5S35_02290), galU (G5S35_05245), galU (G5S35_14845), galU (G5S35_32355).
* UDP-glucose => UDP-glucuronate. UDP-glucose + H2O + 2 NAD+ <=> UDP-glucuronate + 2 NADH + 2 H+ (R00286, EC 1.1.1.22). Catalysed by UDPglucose 6-dehydrogenase: G5S35_10430, G5S35_23410, G5S35_32360.
* L-Gulonate => L-Gulono-1,4-lactone. L-Gulono-1,4-lactone + H2O <=> L-Gulonate (R02933, EC 3.1.1.17). Catalysed by gluconolactonase: G5S35_29430, G5S35_32525, G5S35_34175, G5S35_36400.
* 3-Aminopropanal => beta-Alanine. 3-Aminopropanal + NAD+ + H2O <=> beta-Alanine + NADH + H+ (R00904, EC 1.2.1.3). Catalysed by aldehyde dehydrogenase (NAD+): G5S35_03695, G5S35_06780, G5S35_24120, G5S35_26025, G5S35_27620, G5S35_28165, G5S35_29100, G5S35_37615.
* 8-Amino-7-(carboxyamino)nonanoate => Dethiobiotin. 8-Amino-7-(carboxyamino)nonanoate + ATP <=> Dethiobiotin + ADP + Orthophosphate (R12934, EC 6.3.3.3). Catalysed by dethiobiotin synthetase: bioD.
* Chorismate => 4-Amino-4-deoxychorismate. Chorismate + L-Glutamine <=> 4-Amino-4-deoxychorismate + L-Glutamate (R01716, EC 2.6.1.85). Catalysed by para-aminobenzoate synthetase / 4-amino-4-deoxychorismate lyase: pabB (G5S35_02460).
* 4-Amino-4-deoxychorismate => 4-Aminobenzoate. 4-Amino-4-deoxychorismate <=> 4-Aminobenzoate + Pyruvate (R05553, EC 4.1.3.38). Catalysed by para-aminobenzoate synthetase / 4-amino-4-deoxychorismate lyase: pabB.
* Phylloquinone => Phylloquinol. Phylloquinone + NADH + H+ <=> Phylloquinol + NAD+ (R03816, EC 1.6.5.2). Catalysed by NAD(P)H dehydrogenase (quinone): G5S35_16605, G5S35_32090; NAD(P)H dehydrogenase (quinone): wrbA (G5S35_05315), G5S35_13630; NAD(P)H dehydrogenase (quinone): G5S35_25980.
* Heme => Heme O. Heme + H2O + trans,trans-Farnesyl diphosphate <=> Heme O + Diphosphate (R07411, EC 2.5.1.141). Catalysed by heme o synthase: G5S35_01335, G5S35_29490.
* Heme O => Heme A. Heme O + H2O + 2 Acceptor <=> Heme A + 2 Reduced acceptor (R07412, EC 1.17.99.9). Catalysed by heme a synthase: G5S35_01330.
* GTP => 7,8-Dihydroneopterin 3'-triphosphate. GTP + H2O <=> 7,8-Dihydroneopterin 3'-triphosphate + Formate (R00424, EC 3.5.4.16). Catalysed by GTP cyclohydrolase IA: folE; GTP cyclohydrolase IB: G5S35_22550.
* 7,8-Dihydroneopterin 3'-triphosphate => 6-Pyruvoyltetrahydropterin. 7,8-Dihydroneopterin 3'-triphosphate <=> 6-Pyruvoyltetrahydropterin + Triphosphate (R04286, EC 4.2.3.12). Catalysed by 6-pyruvoyltetrahydropterin/6-carboxytetrahydropterin synthase: queD (G5S35_00180).
* 4-Methyl-5-(2-phosphooxyethyl)thiazole + 4-Amino-5-hydroxymethyl-2-methylpyrimidine diphosphate => Thiamin monophosphate. 4-Amino-5-hydroxymethyl-2-methylpyrimidine diphosphate + 4-Methyl-5-(2-phosphooxyethyl)thiazole <=> Diphosphate + Thiamin monophosphate (R03223, EC 2.5.1.3). Catalysed by thiamine-phosphate pyrophosphorylase: thiE.
* Menaquinone => Menaquinol. Menaquinone + H+ + NADH <=> Menaquinol + NAD+ (R02964, EC 1.6.5.2). Catalysed by NAD(P)H dehydrogenase (quinone): G5S35_16605, G5S35_32090; NAD(P)H dehydrogenase (quinone): wrbA, G5S35_13630; NAD(P)H dehydrogenase (quinone): G5S35_25980.
* NAD+ => NADP+. ATP + NAD+ <=> ADP + NADP+ (R00104, EC 2.7.1.23). Catalysed by NAD+ kinase: G5S35_02425.
* Dihydrofolate <=> Folate. Dihydrofolate + NAD+ <=> Folate + NADH + H+ (R02235, EC 1.5.1.3). Catalysed by dihydrofolate reductase: G5S35_10265.
* Folate => Tetrahydrofolate. Tetrahydrofolate + 2 NAD+ <=> Folate + 2 NADH + 2 H+ (R00937, EC 1.5.1.3). Catalysed by dihydrofolate reductase: G5S35_10265.
* Tetrahydrofolate <=> THF-L-glutamate. ATP + Tetrahydrofolate + L-Glutamate <=> ADP + Orthophosphate + THF-L-glutamate (R00942, EC 6.3.2.17). Catalysed by dihydrofolate synthase / folylpolyglutamate synthase: folC.
* Folate => Tetrahydrofolate. Tetrahydrofolate + 2 NADP+ <=> Folate + 2 NADPH + 2 H+ (R00940, EC 1.5.1.3). Catalysed by dihydrofolate reductase: G5S35_10265.
* Dihydrofolate <=> Folate. Dihydrofolate + NADP+ <=> Folate + NADPH + H+ (R02236, EC 1.5.1.3). Catalysed by dihydrofolate reductase: G5S35_10265.
* 4-Amino-5-hydroxymethyl-2-methylpyrimidine => 4-Amino-2-methyl-5-(phosphooxymethyl)pyrimidine. ATP + 4-Amino-5-hydroxymethyl-2-methylpyrimidine <=> ADP + 4-Amino-2-methyl-5-(phosphooxymethyl)pyrimidine (R03471, EC 2.7.1.49). Catalysed by hydroxymethylpyrimidine/phosphomethylpyrimidine kinase: G5S35_02975, thiD.
* Enzyme N6-(dihydrolipoyl)lysine <=> Enzyme N6-(lipoyl)lysine. Enzyme N6-(dihydrolipoyl)lysine + NAD+ <=> Enzyme N6-(lipoyl)lysine + NADH + H+ (R07618, EC 1.8.1.4). Catalysed by dihydrolipoyl dehydrogenase: lpdA (G5S35_05805), lpdA (G5S35_08745).
* Pyridoxal <=> Pyridoxal phosphate. ATP + Pyridoxal <=> ADP + Pyridoxal phosphate (R00174, EC 2.7.1.35). Catalysed by pyridoxine kinase: pdxY (G5S35_09095).
* L-Methionine => S-Adenosyl-L-methionine. Orthophosphate + Diphosphate + S-Adenosyl-L-methionine <=> ATP + L-Methionine + H2O (R00177, EC 2.5.1.6). Catalysed by S-adenosylmethionine synthetase: G5S35_00350.
* Nicotinamide => Nicotinate. Nicotinamide + H2O <=> Nicotinate + Ammonia (R01268, EC 3.5.1.19). Catalysed by nicotinamidase/pyrazinamidase: pncA (G5S35_07315).
* Nicotinate => Nicotinate D-ribonucleotide. Nicotinate D-ribonucleotide + Diphosphate + ADP + Orthophosphate <=> Nicotinate + 5-Phospho-alpha-D-ribose 1-diphosphate + ATP + H2O + H+ (R01724, EC 6.3.4.21). Catalysed by nicotinate phosphoribosyltransferase: pncB (G5S35_10100).
* Cob(I)alamin => Cobamide coenzyme. ATP + Cob(I)alamin <=> Triphosphate + Cobamide coenzyme (R01492, EC 2.5.1.17). Catalysed by cob(I)alamin adenosyltransferase: G5S35_02275; cob(I)alamin adenosyltransferase: cobO.
* Pyridoxine <=> Pyridoxine phosphate. ATP + Pyridoxine <=> ADP + Pyridoxine phosphate (R01909, EC 2.7.1.35). Catalysed by pyridoxine kinase: pdxY.
* 3-(4-Hydroxyphenyl)pyruvate => Homogentisate. 3-(4-Hydroxyphenyl)pyruvate + Oxygen <=> Homogentisate + CO2 (R02521, EC 1.13.11.27). Catalysed by 4-hydroxyphenylpyruvate dioxygenase: hppD (G5S35_13590), G5S35_18035.
* L-Cysteine => [Enzyme]-S-sulfanylcysteine. [Enzyme]-cysteine + L-Cysteine <=> [Enzyme]-S-sulfanylcysteine + L-Alanine (R07460, EC 2.8.1.7). Catalysed by cysteine desulfurase: G5S35_05855, G5S35_27015.
* Reduced FMN => Dimethylbenzimidazole. Reduced FMN + Oxygen <=> Dimethylbenzimidazole + D-Erythrose 4-phosphate + H2O (R09083, EC 1.13.11.79). Catalysed by 5,6-dimethylbenzimidazole synthase: bluB (G5S35_18565).
* Octanoic acid => [Lipoyl-carrier protein E2]-N6-octanoyl-L-lysine. ATP + Octanoic acid + Lipoyl-carrier protein E2 <=> [Lipoyl-carrier protein E2]-N6-octanoyl-L-lysine + AMP + Diphosphate (R12429, EC 6.3.1.20). Catalysed by lipoate---protein ligase: G5S35_09260.
* 7,8-Dihydrobiopterin => Tetrahydrobiopterin. Tetrahydrobiopterin + NADP+ <=> 7,8-Dihydrobiopterin + NADPH + H+ (R11765, EC 1.5.1.3). Catalysed by dihydrofolate reductase: G5S35_10265.
* THF-polyglutamate <=> THF-polyglutamate. ATP + THF-polyglutamate(n) + L-Glutamate <=> ADP + Orthophosphate + THF-polyglutamate(n+1) (R04241, EC 6.3.2.17). Catalysed by dihydrofolate synthase / folylpolyglutamate synthase: folC.

Other genes on the map:
* G5S35_21825: 2-(all-trans-polyprenyl)phenol 6-hydroxylase (prephenate) accessory factor UbiT [K24843]
* G5S35_30255: 2-(all-trans-polyprenyl)phenol 6-hydroxylase (prephenate) accessory factor UbiT [K24843]

The pathway described above: Biosynthesis of cofactors - Paraburkholderia tropica
KEGG pathway ptro01240

Modules complete in this genome:
* Tetrahydrofolate biosynthesis, GTP => THF (M00126)
* Adenine ribonucleotide biosynthesis, IMP => ADP,ATP (M00049)
* Pyrimidine ribonucleotide biosynthesis, UMP => UDP/UTP,CDP/CTP (M00052)
* NAD biosynthesis, aspartate => quinolinate => NAD (M00115)
* Ubiquinone biosynthesis, prokaryotes, chorismate (+ polyprenyl-PP) => ubiquinol (M00117)
* Glutathione biosynthesis, glutamate => glutathione (M00118)
* Pantothenate biosynthesis, valine/L-aspartate => pantothenate (M00119)
* Coenzyme A biosynthesis, pantothenate => CoA (M00120)
* Heme biosynthesis, plants and bacteria, glutamate => heme (M00121)
* Cobalamin biosynthesis, cobyrinate a,c-diamide => cobalamin (M00122)
* Biotin biosynthesis, pimeloyl-ACP/CoA => biotin (M00123)
* Lipoic acid biosynthesis, plants and bacteria, octanoyl-ACP => dihydrolipoyl-E2/H (M00881)
* Ubiquinone biosynthesis, O2-independent, prokaryotes, chorismate (+ polyprenyl-PP) => ubiquinol (M00989)
